AGORA2 Acinetobacter baumannii AB 2008 15 71: Fructose and mannose metabolism
Organism: Acinetobacter baumannii AB 2008 15 71
3 reactions and 4 genes.

- D-Fructose 1-phosphate <=> Dihydroxyacetone phosphate + D-Glyceraldehyde in the cytosol. D-Fructose 1-Phosphate D-Glyceraldehyde-3-Phosphate-Lyase (EC 4.1.2.13), encoded by Acinetobacter_baumannii_AB_2008_15_71__.RAST.CDS.3493.
- D-Mannose 1-phosphate <=> D-Mannose 6-phosphate in the cytosol. Phosphomannomutase (EC 5.4.2.8), encoded by Acinetobacter_baumannii_AB_2008_15_71__.RAST.CDS.905 or Acinetobacter_baumannii_AB_2008_15_71__.RAST.CDS.836.
- D-Mannose 6-phosphate <=> D-Fructose 6-phosphate in the cytosol. Mannose-6-Phosphate Isomerase (EC 5.3.1.8), encoded by Acinetobacter_baumannii_AB_2008_15_71__.RAST.CDS.982.

Genes: Acinetobacter_baumannii_AB_2008_15_71__.RAST.CDS.3493, Acinetobacter_baumannii_AB_2008_15_71__.RAST.CDS.982, Acinetobacter_baumannii_AB_2008_15_71__.RAST.CDS.905, Acinetobacter_baumannii_AB_2008_15_71__.RAST.CDS.836